# Microbial metabolism in diverse environments - Kroppenstedtia pulmonis
KEGG pathway kpul01120
Organism: Kroppenstedtia pulmonis (Prokaryotes > Bacteria > Bacilli > Kroppenstedtia)
Derived from the reference map by orthology, which does not show that the pathway is active here.
Only part of this genome's gene assignments is listed here.
Class: Pathway map

[Pentose phosphate pathway, non-oxidative phase, fructose-6P => ribose-5P (module M00007, complete in this genome)]
1. D-Fructose 6-phosphate + D-Glyceraldehyde 3-phosphate <=> D-Erythrose 4-phosphate + D-Xylulose 5-phosphate (R01067, EC 2.2.1.1). Catalysed by transketolase: GXN76_09775.
2. D-Erythrose 4-phosphate + D-Fructose 6-phosphate <=> Sedoheptulose 7-phosphate + D-Glyceraldehyde 3-phosphate. Sedoheptulose 7-phosphate + D-Glyceraldehyde 3-phosphate <=> D-Erythrose 4-phosphate + D-Fructose 6-phosphate (R08575, EC 2.2.1.2). Catalysed by transaldolase: fsa (GXN76_15655).
3. Sedoheptulose 7-phosphate + D-Glyceraldehyde 3-phosphate <=> D-Ribose 5-phosphate + D-Xylulose 5-phosphate (R01641, EC 2.2.1.1). Catalysed by transketolase: GXN76_09775.
4. D-Xylulose 5-phosphate <=> D-Ribulose 5-phosphate. Reaction R01529.
5. D-Ribulose 5-phosphate <=> D-Ribose 5-phosphate. D-Ribose 5-phosphate <=> D-Ribulose 5-phosphate (R01056, EC 5.3.1.6). Catalysed by ribose 5-phosphate isomerase B: rpiB (GXN76_15555).

[Ectoine biosynthesis, aspartate => ectoine (module M00033, complete in this genome)]
1. L-Aspartate <=> 4-Phospho-L-aspartate. ATP + L-Aspartate <=> ADP + 4-Phospho-L-aspartate (R00480, EC 2.7.2.4). Catalysed by aspartate kinase: GXN76_05805, dapG (GXN76_08695).
2. 4-Phospho-L-aspartate <=> L-Aspartate 4-semialdehyde. Reaction R02291.
3. L-Aspartate 4-semialdehyde <=> L-2,4-Diaminobutanoate. L-Glutamate + L-Aspartate 4-semialdehyde <=> 2-Oxoglutarate + L-2,4-Diaminobutanoate (R06977, EC 2.6.1.76). Catalysed by diaminobutyrate-2-oxoglutarate transaminase: ectB (GXN76_11675).
4. L-2,4-Diaminobutanoate <=> N(gamma)-Acetyldiaminobutyrate. L-2,4-Diaminobutanoate + Acetyl-CoA <=> N(gamma)-Acetyldiaminobutyrate + CoA (R06978, EC 2.3.1.178). Catalysed by L-2,4-diaminobutyric acid acetyltransferase: ectA (GXN76_11670).
5. N(gamma)-Acetyldiaminobutyrate <=> Ectoine. Reaction R06979.

[CAM (Crassulacean acid metabolism), dark (module M00168, complete in this genome)]
1. Phosphoenolpyruvate + CO2 <=> Oxaloacetate. Orthophosphate + Oxaloacetate <=> H2O + Phosphoenolpyruvate + CO2 (R00345, EC 4.1.1.31). Catalysed by phosphoenolpyruvate carboxylase: ppc (GXN76_14490).
2. Oxaloacetate <=> (S)-Malate. (S)-Malate + NAD+ <=> Oxaloacetate + NADH + H+ (R00342, EC 1.1.1.37). Catalysed by malate dehydrogenase: mdh (GXN76_05360).

[Reductive citrate cycle (Arnon-Buchanan cycle) (module M00173, partly present)]
1. Acetyl-CoA <=> Pyruvate. 2 Reduced ferredoxin + Acetyl-CoA + CO2 + 2 H+ <=> 2 Oxidized ferredoxin + Pyruvate + CoA (R01196, EC 1.2.7.11). Catalysed by 2-oxoglutarate/2-oxoacid ferredoxin oxidoreductase subunit alpha: GXN76_08530.
2. Pyruvate <=> Phosphoenolpyruvate. ATP + Pyruvate + Orthophosphate <=> AMP + Phosphoenolpyruvate + Diphosphate (R00206, EC 2.7.9.1). Catalysed by pyruvate, orthophosphate dikinase: GXN76_10925.
3. Phosphoenolpyruvate <=> Oxaloacetate. Reaction R00345 (ppc), as in step 1 of module M00168.
4. Oxaloacetate <=> (S)-Malate. Reaction R00342 (mdh), as in step 2 of module M00168.
5. (S)-Malate <=> Fumarate. Reaction R01082.
6. Fumarate <=> Succinate. Quinone + Succinate <=> Hydroquinone + Fumarate (R02164, EC 1.3.5.1). Catalysed by succinate dehydrogenase flavoprotein subunit: sdhA (GXN76_05840); succinate dehydrogenase iron-sulfur subunit: sdhB (GXN76_05845).
7. Succinate <=> Succinyl-CoA. ATP + Succinate + CoA <=> ADP + Orthophosphate + Succinyl-CoA (R00405, EC 6.2.1.5). Catalysed by succinyl-CoA synthetase alpha subunit: sucD (GXN76_08885); succinyl-CoA synthetase beta subunit: sucC (GXN76_08890).
8. Succinyl-CoA <=> 2-Oxoglutarate. 2 Reduced ferredoxin + Succinyl-CoA + CO2 + 2 H+ <=> 2 Oxidized ferredoxin + 2-Oxoglutarate + CoA (R01197, EC 1.2.7.11, 1.2.7.3). Catalysed by 2-oxoglutarate/2-oxoacid ferredoxin oxidoreductase subunit alpha: GXN76_08530.
9. 2-Oxoglutarate <=> Isocitrate. Isocitrate + NADP+ <=> 2-Oxoglutarate + CO2 + NADPH + H+ (R00267, EC 1.1.1.42). Catalysed by isocitrate dehydrogenase: icd (GXN76_05355).
10. Isocitrate <=> cis-Aconitate. Isocitrate <=> cis-Aconitate + H2O (R01900, EC 4.2.1.3). Catalysed by aconitate hydratase A / 2-methylisocitrate dehydratase: acnA (GXN76_03155).
11. cis-Aconitate <=> Citrate. Citrate <=> cis-Aconitate + H2O (R01325, EC 4.2.1.3). Catalysed by aconitate hydratase A / 2-methylisocitrate dehydratase: acnA.
12. Citrate <=> (3S)-Citryl-CoA. Reaction R01322.
13. (3S)-Citryl-CoA <=> Oxaloacetate + Acetyl-CoA. Reaction R00354.

[Reductive pentose phosphate cycle (Calvin cycle) (module M00165, partly present)]
1. CO2 + D-Ribulose 1,5-bisphosphate <=> 3-Phospho-D-glycerate. Reaction R00024.
2. 3-Phospho-D-glycerate <=> 3-Phospho-D-glyceroyl phosphate. Reaction R01512.
3. 3-Phospho-D-glyceroyl phosphate <=> D-Glyceraldehyde 3-phosphate. D-Glyceraldehyde 3-phosphate + Orthophosphate + NAD+ <=> 3-Phospho-D-glyceroyl phosphate + NADH + H+ (R01061, EC 1.2.1.12, 1.2.1.59). Catalysed by glyceraldehyde 3-phosphate dehydrogenase (phosphorylating): gap (GXN76_01265); glyceraldehyde-3-phosphate dehydrogenase (NAD(P)+) (phosphorylating): GXN76_05460. Alternatively: D-Glyceraldehyde 3-phosphate + Orthophosphate + NADP+ <=> 3-Phospho-D-glyceroyl phosphate + NADPH + H+ (R01063, EC 1.2.1.59). Catalysed by glyceraldehyde-3-phosphate dehydrogenase (NAD(P)+) (phosphorylating): GXN76_05460.
4. D-Glyceraldehyde 3-phosphate <=> Glycerone phosphate. Reaction R01015.
5. D-Glyceraldehyde 3-phosphate + Glycerone phosphate <=> D-Fructose 1,6-bisphosphate. D-Fructose 1,6-bisphosphate <=> Glycerone phosphate + D-Glyceraldehyde 3-phosphate (R01068, EC 4.1.2.13). Catalysed by fructose-bisphosphate aldolase, class II: fba (GXN76_09745), fba (GXN76_15660).
6. D-Fructose 1,6-bisphosphate <=> D-Fructose 6-phosphate. D-Fructose 1,6-bisphosphate + H2O <=> D-Fructose 6-phosphate + Orthophosphate (R00762, EC 3.1.3.11). Catalysed by fructose-1,6-bisphosphatase II: glpX (GXN76_15645).
7. D-Fructose 6-phosphate + D-Glyceraldehyde 3-phosphate <=> D-Erythrose 4-phosphate + D-Xylulose 5-phosphate. Reaction R01067 (GXN76_09775), as in step 1 of module M00007.
8. D-Erythrose 4-phosphate + Glycerone phosphate <=> Sedoheptulose 1,7-bisphosphate. Sedoheptulose 1,7-bisphosphate <=> Glycerone phosphate + D-Erythrose 4-phosphate (R01829, EC 4.1.2.13). Catalysed by fructose-bisphosphate aldolase, class II: fba.
9. From the product of step 7: D-Erythrose 4-phosphate + D-Fructose 6-phosphate <=> Sedoheptulose 7-phosphate + D-Glyceraldehyde 3-phosphate. Reaction R08575 (fsa), as in step 2 of module M00007.
10. From the product of step 8: Sedoheptulose 1,7-bisphosphate <=> Sedoheptulose 7-phosphate. Reaction R01845.
11. Sedoheptulose 7-phosphate + D-Glyceraldehyde 3-phosphate <=> D-Ribose 5-phosphate + D-Xylulose 5-phosphate. Reaction R01641 (GXN76_09775), as in step 3 of module M00007.
12. D-Ribose 5-phosphate <=> D-Ribulose 5-phosphate. Reaction R01056 (rpiB), as in step 5 of module M00007.
13. From the product of step 11: D-Xylulose 5-phosphate <=> D-Ribulose 5-phosphate. Reaction R01529.
14. D-Ribulose 5-phosphate <=> D-Ribulose 1,5-bisphosphate. Reaction R01523.

[Pentose phosphate pathway (Pentose phosphate cycle) (module M00004, partly present)]
1. beta-D-Glucose 6-phosphate <=> D-Glucono-1,5-lactone 6-phosphate. Reaction R02736 or R10907.
2. D-Glucono-1,5-lactone 6-phosphate <=> 6-Phospho-D-gluconate. Reaction R02035.
3. 6-Phospho-D-gluconate <=> D-Ribulose 5-phosphate. Reaction R01528 or R10221.
4. D-Ribulose 5-phosphate <=> D-Xylulose 5-phosphate. Reaction R01529.
5. From the product of step 3: D-Ribulose 5-phosphate <=> D-Ribose 5-phosphate. Reaction R01056 (rpiB), as in step 5 of module M00007.
6. D-Ribose 5-phosphate + D-Xylulose 5-phosphate <=> Sedoheptulose 7-phosphate + D-Glyceraldehyde 3-phosphate. Reaction R01641 (GXN76_09775), as in step 3 of module M00007.
7. Sedoheptulose 7-phosphate + D-Glyceraldehyde 3-phosphate <=> D-Erythrose 4-phosphate + D-Fructose 6-phosphate. Reaction R08575 (fsa), as in step 2 of module M00007.
8. D-Erythrose 4-phosphate + D-Xylulose 5-phosphate <=> D-Fructose 6-phosphate + D-Glyceraldehyde 3-phosphate. Reaction R01067 (GXN76_09775), as in step 1 of module M00007.
9. D-Fructose 6-phosphate <=> alpha-D-Glucose 6-phosphate. alpha-D-Glucose 6-phosphate <=> D-Fructose 6-phosphate (R13199, EC 5.3.1.9). Catalysed by glucose-6-phosphate isomerase: GXN76_09535.
10. alpha-D-Glucose 6-phosphate <=> beta-D-Glucose 6-phosphate (R02739, EC 5.3.1.9). Catalysed by glucose-6-phosphate isomerase: GXN76_09535.

[Assimilatory sulfate reduction, sulfate => H2S (module M00176, partly present)]
1. Sulfate <=> Adenylyl sulfate. ATP + Sulfate <=> Diphosphate + Adenylyl sulfate (R00529, EC 2.7.7.4). Catalysed by sulfate adenylyltransferase: sat (GXN76_05260), sat (GXN76_13035).
2. Adenylyl sulfate <=> 3'-Phosphoadenylyl sulfate. ATP + Adenylyl sulfate <=> ADP + 3'-Phosphoadenylyl sulfate (R00509, EC 2.7.1.25). Catalysed by adenylylsulfate kinase: cysC (GXN76_05265), cysC (GXN76_08075).
3. 3'-Phosphoadenylyl sulfate <=> Sulfite. Thioredoxin + 3'-Phosphoadenylyl sulfate <=> Thioredoxin disulfide + Sulfite + Adenosine 3',5'-bisphosphate (R02021, EC 1.8.4.8). Catalysed by phosphoadenosine phosphosulfate reductase: GXN76_05250.
4. Sulfite <=> Hydrogen sulfide. Reaction R00858 or R00859.

[Further reactions]
- Propenoyl-CoA <=> Propanoyl-CoA. Propanoyl-CoA + NADP+ <=> Propenoyl-CoA + NADPH + H+ (R00919, EC 1.3.1.-). Catalysed by acrylyl-CoA reductase (NADPH): GXN76_02990.
- (S)-Methylmalonyl-CoA <=> (R)-Methylmalonyl-CoA. (R)-Methylmalonyl-CoA <=> (S)-Methylmalonyl-CoA (R02765, EC 5.1.99.1). Catalysed by methylmalonyl-CoA/ethylmalonyl-CoA epimerase: mce (GXN76_07025).
- (S)-3-Hydroxybutanoyl-CoA <=> Acetoacetyl-CoA. (S)-3-Hydroxybutanoyl-CoA + NAD+ <=> Acetoacetyl-CoA + NADH + H+ (R01975, EC 1.1.1.35). Catalysed by 3-hydroxyacyl-CoA dehydrogenase: GXN76_02145.
- (2S)-Ethylmalonyl-CoA <=> (2R)-Ethylmalonyl-CoA (R09979, EC 5.1.99.1). Catalysed by methylmalonyl-CoA/ethylmalonyl-CoA epimerase: mce.
- Isocitrate <=> Oxalosuccinate. Isocitrate + NADP+ <=> Oxalosuccinate + NADPH + H+ (R01899, EC 1.1.1.42). Catalysed by isocitrate dehydrogenase: icd.
- Oxalosuccinate <=> 2-Oxoglutarate. Oxalosuccinate <=> 2-Oxoglutarate + CO2 (R00268, EC 1.1.1.42). Catalysed by isocitrate dehydrogenase: icd.
- 5-Oxopentanoate <=> Glutarate. 5-Oxopentanoate + NAD+ + H2O <=> Glutarate + NADH + H+ (R02401, EC 1.2.1.20). Catalysed by succinate-semialdehyde dehydrogenase / glutarate-semialdehyde dehydrogenase: GXN76_15305.
- Glycine <=> L-Serine. 5,10-Methylenetetrahydrofolate + Glycine + H2O <=> Tetrahydrofolate + L-Serine (R00945, EC 2.1.2.1). Catalysed by glycine hydroxymethyltransferase: GXN76_15545.
- 2-Phospho-D-glycerate <=> Phosphoenolpyruvate. 2-Phospho-D-glycerate <=> Phosphoenolpyruvate + H2O (R00658, EC 4.2.1.11). Catalysed by enolase 1/2/3: eno (GXN76_01285).
- 4-Methylbenzyl alcohol <=> p-Tolualdehyde. 4-Methylbenzyl alcohol + NAD+ <=> p-Tolualdehyde + NADH + H+ (R05282, EC 1.1.1.90). Catalysed by aryl-alcohol dehydrogenase: GXN76_05615.
- 2-Methylbenzyl alcohol <=> 2-Methylbenzaldehyde. 2-Methylbenzyl alcohol + NAD+ <=> 2-Methylbenzaldehyde + NADH + H+ (R05348, EC 1.1.1.90). Catalysed by aryl-alcohol dehydrogenase: GXN76_05615.
- 3-Methylbenzyl alcohol <=> 3-Methylbenzaldehyde. 3-Methylbenzyl alcohol + NAD+ <=> 3-Methylbenzaldehyde + NADH + H+ (R05347, EC 1.1.1.90). Catalysed by aryl-alcohol dehydrogenase: GXN76_05615.
- Phenylacetic acid <=> Phenylacetyl-CoA. ATP + Phenylacetic acid + CoA <=> AMP + Diphosphate + Phenylacetyl-CoA (R02539, EC 6.2.1.30). Catalysed by phenylacetate-CoA ligase: GXN76_04850.
- Phenylacetyl-CoA <=> 2-(1,2-Epoxy-1,2-dihydrophenyl)acetyl-CoA. Phenylacetyl-CoA + Oxygen + NADPH + H+ <=> 2-(1,2-Epoxy-1,2-dihydrophenyl)acetyl-CoA + H2O + NADP+ (R09838, EC 1.14.13.149). Catalysed by ring-1,2-phenylacetyl-CoA epoxidase subunit PaaA: paaA (GXN76_04830); ring-1,2-phenylacetyl-CoA epoxidase subunit PaaB: GXN76_04835; ring-1,2-phenylacetyl-CoA epoxidase subunit PaaC: paaC (GXN76_04840); ring-1,2-phenylacetyl-CoA epoxidase subunit PaaD: paaJ (GXN76_04845).
- (3S)-3-Hydroxyadipyl-CoA <=> 3-Oxoadipyl-CoA. (3S)-3-Hydroxyadipyl-CoA + NAD+ <=> 3-Oxoadipyl-CoA + NADH + H+ (R06941, EC 1.1.1.157). Catalysed by 3-hydroxybutyryl-CoA dehydrogenase: GXN76_04860, GXN76_15715.
- Formate + Tetrahydrofolate <=> 10-Formyltetrahydrofolate. Tetrahydrofolate + Formate + ATP <=> ADP + Orthophosphate + 10-Formyltetrahydrofolate (R00943, EC 6.3.4.3). Catalysed by formate--tetrahydrofolate ligase: GXN76_00595.
- 10-Formyltetrahydrofolate <=> 5,10-Methenyltetrahydrofolate. 5,10-Methenyltetrahydrofolate + H2O <=> 10-Formyltetrahydrofolate + H+ (R01655, EC 3.5.4.9). Catalysed by methylenetetrahydrofolate dehydrogenase (NADP+) / methenyltetrahydrofolate cyclohydrolase: folD (GXN76_06865).
- 5,10-Methenyltetrahydrofolate <=> 5,10-Methylenetetrahydrofolate. 5,10-Methylenetetrahydrofolate + NADP+ <=> 5,10-Methenyltetrahydrofolate + NADPH (R01220, EC 1.5.1.5). Catalysed by methylenetetrahydrofolate dehydrogenase (NADP+) / methenyltetrahydrofolate cyclohydrolase: folD.
- (2R)-3-Sulfolactate <=> 3-Sulfopyruvate. (2R)-3-Sulfolactate + NAD+ <=> 3-Sulfopyruvate + NADH + H+ (R07136, EC 1.1.1.37). Catalysed by malate dehydrogenase: mdh.
- 2-Dehydro-3-deoxy-D-gluconate <=> 2-Dehydro-3-deoxy-6-phospho-D-gluconate. ATP + 2-Dehydro-3-deoxy-D-gluconate <=> ADP + 2-Dehydro-3-deoxy-6-phospho-D-gluconate (R01541, EC 2.7.1.45). Catalysed by 2-dehydro-3-deoxygluconokinase: GXN76_01410.
- D-Fructose 6-phosphate <=> D-Fructose 1,6-bisphosphate. ATP + D-Fructose 6-phosphate <=> ADP + D-Fructose 1,6-bisphosphate (R00756, EC 2.7.1.11). Catalysed by 6-phosphofructokinase 1: pfkA (GXN76_05330).
- Oxaloacetate <=> Phosphoenolpyruvate. ATP + Oxaloacetate <=> ADP + Phosphoenolpyruvate + CO2 (R00341, EC 4.1.1.49). Catalysed by phosphoenolpyruvate carboxykinase (ATP): pckA (GXN76_02895).
- Benzyl alcohol <=> Benzaldehyde. Benzyl alcohol + NAD+ <=> Benzaldehyde + NADH + H+ (R01763, EC 1.1.1.90). Catalysed by aryl-alcohol dehydrogenase: GXN76_05615.
- (Z)-But-2-ene-1,2,3-tricarboxylate <=> (2S,3R)-3-Hydroxybutane-1,2,3-tricarboxylate. (2S,3R)-3-Hydroxybutane-1,2,3-tricarboxylate <=> (Z)-But-2-ene-1,2,3-tricarboxylate + H2O (R04425, EC 4.2.1.99). Catalysed by aconitate hydratase A / 2-methylisocitrate dehydratase: acnA.
- Acetaldehyde <=> Acetate. Acetaldehyde + NAD+ + H2O <=> Acetate + NADH + H+ (R00710, EC 1.2.1.3). Catalysed by aldehyde dehydrogenase (NAD+): GXN76_06180.
- Acetaldehyde <=> Acetate. Acetaldehyde + NADP+ + H2O <=> Acetate + NADPH + H+ (R00711, EC 1.2.1.-). Catalysed by aldehyde dehydrogenase: GXN76_06630.
- Glycolate <=> Glyoxylate. Glycolate + Oxygen <=> Glyoxylate + Hydrogen peroxide (R00475, EC 1.1.3.15). Catalysed by glycolate dehydrogenase iron-sulfur subunit: GXN76_04210.
- Glycolate <=> Glyoxylate. Glycolate + Acceptor <=> Glyoxylate + Reduced acceptor (R00476, EC 1.1.99.14). Catalysed by glycolate dehydrogenase iron-sulfur subunit: GXN76_04210.
- (S)-Malate <=> Glyoxylate. (S)-Malate + CoA <=> Acetyl-CoA + H2O + Glyoxylate (R00472, EC 2.3.3.9). Catalysed by malate synthase: aceB (GXN76_03490).
- Pyruvate <=> Phosphoenolpyruvate. ATP + Pyruvate <=> ADP + Phosphoenolpyruvate (R00200, EC 2.7.1.40). Catalysed by pyruvate kinase: pyk (GXN76_05335).
- Pyruvate <=> Acetyl-CoA. Pyruvate + CoA + NAD+ <=> Acetyl-CoA + CO2 + NADH + H+ (R00209, EC 1.2.1.104). Catalysed by pyruvate dehydrogenase E1 component subunit alpha: pdhA (GXN76_02925); pyruvate dehydrogenase E1 component subunit beta: GXN76_02930; dihydrolipoyl dehydrogenase: lpdA (GXN76_02940), lpdA (GXN76_06970).
- Succinate semialdehyde <=> Succinate. Succinate semialdehyde + NAD+ + H2O <=> Succinate + NADH + H+ (R00713, EC 1.2.1.16). Catalysed by succinate-semialdehyde dehydrogenase / glutarate-semialdehyde dehydrogenase: GXN76_15305.
- Succinate semialdehyde <=> Succinate. Succinate semialdehyde + NADP+ + H2O <=> Succinate + NADPH + H+ (R00714, EC 1.2.1.16, 1.2.1.79). Catalysed by succinate-semialdehyde dehydrogenase / glutarate-semialdehyde dehydrogenase: GXN76_15305.
- (S)-3-Hydroxybutanoyl-CoA <=> Acetoacetyl-CoA. (S)-3-Hydroxybutanoyl-CoA + NADP+ <=> Acetoacetyl-CoA + NADPH + H+ (R01976, EC 1.1.1.157). Catalysed by 3-hydroxybutyryl-CoA dehydrogenase: GXN76_04860, GXN76_15715.
- L-Glutamate <=> 2-Oxoglutarate. L-Glutamate + NAD+ + H2O <=> 2-Oxoglutarate + Ammonia + NADH + H+ (R00243, EC 1.4.1.2). Catalysed by glutamate dehydrogenase: GXN76_11485.
- 2-Oxoglutarate <=> Succinyl-CoA. 2-Oxoglutarate + CoA + NAD+ <=> Succinyl-CoA + CO2 + NADH + H+ (R08549, EC 1.2.1.105). Catalysed by dihydrolipoyl dehydrogenase: lpdA.
- (S)-4-Amino-5-oxopentanoate <=> 5-Aminolevulinate. 5-Aminolevulinate <=> (S)-4-Amino-5-oxopentanoate (R02272, EC 5.4.3.8). Catalysed by glutamate-1-semialdehyde 2,1-aminomutase: GXN76_02445.
- 5-Aminolevulinate <=> Porphobilinogen. 2 5-Aminolevulinate <=> Porphobilinogen + 2 H2O (R00036, EC 4.2.1.24). Catalysed by porphobilinogen synthase: hemB (GXN76_06055).
- Porphobilinogen <=> Hydroxymethylbilane. 4 Porphobilinogen + H2O <=> Hydroxymethylbilane + 4 Ammonia (R00084, EC 2.5.1.61). Catalysed by hydroxymethylbilane synthase: hemC (GXN76_06045).
- Uroporphyrinogen III <=> Precorrin 2. 2 S-Adenosyl-L-methionine + Uroporphyrinogen III <=> 2 S-Adenosyl-L-homocysteine + Precorrin 2 (R03194, EC 2.1.1.107). Catalysed by uroporphyrin-III C-methyltransferase: cobA (GXN76_05280).
- Isocitrate <=> Glyoxylate. Isocitrate <=> Succinate + Glyoxylate (R00479, EC 4.1.3.1). Catalysed by isocitrate/methylisocitrate lyase: aceA (GXN76_03495).
- Isocitrate <=> 2-Oxoglutarate. Isocitrate + NAD+ <=> 2-Oxoglutarate + CO2 + NADH + H+ (R00709, EC 1.1.1.41). Catalysed by isocitrate dehydrogenase (NAD+): GXN76_12660.
- Glycerone phosphate <=> Methylglyoxal. Glycerone phosphate <=> Methylglyoxal + Orthophosphate (R01016, EC 4.2.3.3). Catalysed by methylglyoxal synthase: mgsA (GXN76_07670).
- D-Lysine <=> 6-Amino-2-oxohexanoate. D-Lysine + 2-Oxo acid <=> 6-Amino-2-oxohexanoate + D-Amino acid (R02851, EC 2.6.1.21). Catalysed by D-alanine transaminase: dat (GXN76_06700).
- L-Serine <=> O-Acetyl-L-serine. L-Serine + Acetyl-CoA <=> O-Acetyl-L-serine + CoA (R00586, EC 2.3.1.30). Catalysed by serine O-acetyltransferase: cysE (GXN76_14970).
- Hydrogen sulfide + O-Acetyl-L-serine <=> Acetate + L-Cysteine. O-Acetyl-L-serine + Hydrogen sulfide <=> L-Cysteine + Acetate (R00897, EC 2.5.1.47). Catalysed by cysteine synthase: cysK (GXN76_00715), cysK (GXN76_10105).
- L-Serine <=> 5,10-Methylenetetrahydromethanopterin. L-Serine + 5,6,7,8-Tetrahydromethanopterin <=> 5,10-Methylenetetrahydromethanopterin + Glycine + H2O (R09099, EC 2.1.2.1). Catalysed by glycine hydroxymethyltransferase: GXN76_15545.
- 2-Phospho-D-glycerate <=> 3-Phospho-D-glycerate (R01518, EC 5.4.2.11). Catalysed by 2,3-bisphosphoglycerate-dependent phosphoglycerate mutase: GXN76_12560.
- alpha-D-Glucose 6-phosphate <=> beta-D-Fructose 6-phosphate (R02740, EC 5.3.1.9). Catalysed by glucose-6-phosphate isomerase: GXN76_09535.
- Formate <=> CO2. Formate + NAD+ <=> H+ + CO2 + NADH (R00519, EC 1.17.1.9). Catalysed by formate dehydrogenase major subunit: fdhF (GXN76_13020).
- L-Aspartate 4-semialdehyde <=> (2S,4S)-4-Hydroxy-2,3,4,5-tetrahydrodipicolinate. L-Aspartate 4-semialdehyde + Pyruvate <=> (2S,4S)-4-Hydroxy-2,3,4,5-tetrahydrodipicolinate + H2O (R10147, EC 4.3.3.7). Catalysed by 4-hydroxy-tetrahydrodipicolinate synthase: dapA (GXN76_08690).
- 3-Hydroxypimeloyl-CoA <=> 3-Oxopimeloyl-CoA. 3-Hydroxypimeloyl-CoA + NAD+ <=> 3-Oxopimeloyl-CoA + NADH + H+ (R05305, EC 1.1.1.35). Catalysed by 3-hydroxyacyl-CoA dehydrogenase: GXN76_02145.
- Urate <=> 5-Hydroxyisourate. Urate + Oxygen + H2O <=> 5-Hydroxyisourate + Hydrogen peroxide (R02106, EC 1.7.3.3). Catalysed by urate oxidase / 2-oxo-4-hydroxy-4-carboxy-5-ureidoimidazoline decarboxylase: pucL (GXN76_09800).
- 5-Hydroxyisourate <=> 5-Hydroxy-2-oxo-4-ureido-2,5-dihydro-1H-imidazole-5-carboxylate. 5-Hydroxyisourate + H2O <=> 5-Hydroxy-2-oxo-4-ureido-2,5-dihydro-1H-imidazole-5-carboxylate (R06601, EC 3.5.2.17). Catalysed by 5-hydroxyisourate hydrolase: uraH (GXN76_09805).
- 5-Hydroxy-2-oxo-4-ureido-2,5-dihydro-1H-imidazole-5-carboxylate <=> (S)-Allantoin. 5-Hydroxy-2-oxo-4-ureido-2,5-dihydro-1H-imidazole-5-carboxylate <=> (S)-Allantoin + CO2 (R06604, EC 4.1.1.97). Catalysed by urate oxidase / 2-oxo-4-hydroxy-4-carboxy-5-ureidoimidazoline decarboxylase: pucL.
- (S)-Allantoin <=> Allantoate. (S)-Allantoin + H2O <=> Allantoate (R02425, EC 3.5.2.5). Catalysed by allantoinase: GXN76_09720.
- Ammonia <=> L-Glutamine. ATP + L-Glutamate + Ammonia <=> ADP + Orthophosphate + L-Glutamine (R00253, EC 6.3.1.2). Catalysed by glutamine synthetase: glnA (GXN76_08430).
- 1,3,7-Trimethyluric acid <=> 3,6,8-Trimethylallantoin. 1,3,7-Trimethyluric acid + Oxygen + 2 H2O <=> 3,6,8-Trimethylallantoin + CO2 + Hydrogen peroxide (R07981, EC 1.7.3.3). Catalysed by urate oxidase / 2-oxo-4-hydroxy-4-carboxy-5-ureidoimidazoline decarboxylase: pucL.
- Acrylic acid <=> Acrylamide. Acrylic acid + Ammonia <=> Acrylamide + H2O (R05551, EC 3.5.1.4). Catalysed by amidase: GXN76_05040.
- O-Succinyl-L-homoserine + Hydrogen sulfide <=> L-Homocysteine + Succinate (R01288, EC 2.5.1.48). Catalysed by cystathionine gamma-synthase: GXN76_11215, GXN76_11635.
- Thiosulfate <=> Sulfite. Thiosulfate + Cyanide ion <=> Sulfite + Thiocyanate (R01931, EC 2.8.1.1). Catalysed by thiosulfate/3-mercaptopyruvate sulfurtransferase: GXN76_03690.
- UDP-glucose <=> UDP-glucuronate. UDP-glucose + H2O + 2 NAD+ <=> UDP-glucuronate + 2 NADH + 2 H+ (R00286, EC 1.1.1.22). Catalysed by UDPglucose 6-dehydrogenase: GXN76_02710.
- D-Fructose 1-phosphate <=> Glycerone phosphate. D-Fructose 1-phosphate <=> Glycerone phosphate + D-Glyceraldehyde (R02568, EC 4.1.2.13). Catalysed by fructose-bisphosphate aldolase, class II: fba.
- beta-D-Glucose <=> beta-D-Glucose 6-phosphate. ATP + beta-D-Glucose <=> ADP + beta-D-Glucose 6-phosphate (R01600, EC 2.7.1.2). Catalysed by glucokinase: GXN76_01210.
- alpha-D-Glucose <=> alpha-D-Glucose 6-phosphate. ATP + alpha-D-Glucose <=> ADP + alpha-D-Glucose 6-phosphate (R01786, EC 2.7.1.2). Catalysed by glucokinase: GXN76_01210.
- Butanoyl-CoA <=> Crotonoyl-CoA. Butanoyl-CoA + FAD <=> FADH2 + Crotonoyl-CoA (R01175, EC 1.3.8.1). Catalysed by butyryl-CoA dehydrogenase: GXN76_15705.
- L-Homoserine <=> L-Aspartate 4-semialdehyde. L-Homoserine + NAD+ <=> L-Aspartate 4-semialdehyde + NADH + H+ (R01773, EC 1.1.1.3). Catalysed by homoserine dehydrogenase: GXN76_13065.
- L-Homoserine <=> L-Aspartate 4-semialdehyde. L-Homoserine + NADP+ <=> L-Aspartate 4-semialdehyde + NADPH + H+ (R01775, EC 1.1.1.3). Catalysed by homoserine dehydrogenase: GXN76_13065.
- LL-2,6-Diaminoheptanedioate <=> meso-2,6-Diaminoheptanedioate (R02735, EC 5.1.1.7). Catalysed by diaminopimelate epimerase: GXN76_09565.
- meso-2,6-Diaminoheptanedioate <=> L-Lysine. meso-2,6-Diaminoheptanedioate <=> L-Lysine + CO2 (R00451, EC 4.1.1.20). Catalysed by diaminopimelate decarboxylase: lysA (GXN76_07145).
- L-Fuculose 1-phosphate <=> (S)-Lactaldehyde + Glycerone phosphate. L-Fuculose 1-phosphate <=> Glycerone phosphate + (S)-Lactaldehyde (R02262, EC 4.1.2.17). Catalysed by L-fuculose-phosphate aldolase: GXN76_11535.
- D-Allose 6-phosphate <=> D-Allulose 6-phosphate (R09030, EC 5.3.1.6). Catalysed by ribose 5-phosphate isomerase B: rpiB.
- 3-Hydroxy-3-(4-methylpent-3-en-1-yl)glutaryl-CoA <=> 7-Methyl-3-oxo-6-octenoyl-CoA. 3-Hydroxy-3-(4-methylpent-3-en-1-yl)glutaryl-CoA <=> 7-Methyl-3-oxo-6-octenoyl-CoA + Acetate (R08090, EC 4.1.3.4). Catalysed by hydroxymethylglutaryl-CoA lyase: GXN76_10055.
- N-Succinyl-LL-2,6-diaminoheptanedioate <=> N-Succinyl-2-L-amino-6-oxoheptanedioate. N-Succinyl-LL-2,6-diaminoheptanedioate + 2-Oxoglutarate <=> N-Succinyl-2-L-amino-6-oxoheptanedioate + L-Glutamate (R04475, EC 2.6.1.17). Catalysed by acetylornithine/N-succinyldiaminopimelate aminotransferase: GXN76_03405.
- Chloroacetaldehyde <=> Chloroacetic acid. Chloroacetaldehyde + NAD+ + H2O <=> Chloroacetic acid + NADH + H+ (R05286, EC 1.2.1.3). Catalysed by aldehyde dehydrogenase (NAD+): GXN76_06180.
- trans-3-Chloroallyl aldehyde <=> trans-3-Chloroacrylic acid. trans-3-Chloroallyl aldehyde + H2O <=> trans-3-Chloroacrylic acid + 2 H+ (R05237, EC 1.2.1.3). Catalysed by aldehyde dehydrogenase (NAD+): GXN76_06180.
- cis-3-Chloroallyl aldehyde <=> cis-3-Chloroacrylic acid. cis-3-Chloroallyl aldehyde + H2O <=> cis-3-Chloroacrylic acid + 2 H+ (R05238, EC 1.2.1.3). Catalysed by aldehyde dehydrogenase (NAD+): GXN76_06180.
- 2-Phenylacetamide <=> Phenylacetic acid. 2-Phenylacetamide + H2O <=> Phenylacetic acid + Ammonia (R02540, EC 3.5.1.4). Catalysed by amidase: GXN76_05040.
- Benzamide <=> Benzoate. Benzamide + H2O <=> Benzoate + Ammonia (R05590, EC 3.5.1.4). Catalysed by amidase: GXN76_05040.
- Methanesulfonic acid <=> Sulfite. Methanesulfonic acid + Reduced FMN + Oxygen <=> FMN + Sulfite + H2O + Formaldehyde (R10206, EC 1.14.14.34, 1.14.14.5). Catalysed by FMN reductase: ssuE (GXN76_00680); alkanesulfonate monooxygenase: ssuD (GXN76_00690).

[Modules complete in this genome]
- Ectoine biosynthesis, aspartate => ectoine (M00033)
- Pentose phosphate pathway, non-oxidative phase, fructose-6P => ribose-5P (M00007)
- CAM (Crassulacean acid metabolism), dark (M00168)
